Organism: Homo sapiens
Category: Metabolite Pathway / Metabolic

Description
A triglyceride (TG, triacylglycerol, TAG, or triacylglyceride) is an ester derived from glycerol and three fatty acids. Triglycerides are the main constituents of body fat in humans and other animals, as well as vegetable fat. They are also present in the blood to enable the bidirectional transference of adipose fat and blood glucose from the liver, and are a major component of human skin oils. (Wikipedia) De novo biosynthesis of triglycerides is also known as the phosphatidic acid pathway, and it is mainly associated with the liver and adipose tissue. All membrane-localized enzymes are coloured dark green in the image. First, dihydroxyacetone phosphate (or glycerone phosphate) from glycolysis is used by the cytosolic enzyme glycerol-3-phosphate dehydrogenase [NAD(+)] to synthesize sn-glycerol 3-phosphate. Second, the mitochondrial outer membrane enzyme glycerol-3-phosphate acyltransferase esterifies an acyl-group to the sn-1 position of sn-glycerol 3-phosphate to form 1-acyl-sn-glycerol 3-phosphate (lysophosphatidic acid or LPA). The next three steps are localized to the endoplasmic reticulum membrane. The enzyme 1-acyl-sn-glycerol-3-phosphate acyltransferase converts LPA into phosphatidic acid (1,2-diacyl-sn-glycerol 3-phosphate) by esterifying an acyl-group to the sn-2 position of the glycerol backbone. Next, magnesium-dependent phosphatidate phosphatase catalyzes the conversion of phosphatidic acid into diacylglycerol. Last, the enzyme diacylglycerol O-acyltransferase synthesizes triacylglycerol from diacylglycerol and a fatty acyl-CoA.

Proteins
Glycerol-3-phosphate acyltransferase 1, mitochondrial (GPAM, Q9HCL2); Glycerol-3-phosphate dehydrogenase [NAD(+)], cytoplasmic (GPD1, P21695); 1-acyl-sn-glycerol-3-phosphate acyltransferase alpha (AGPAT1, Q99943); Diacylglycerol O-acyltransferase 1 (DGAT1, O75907); Phosphatidate phosphatase LPIN1 (LPIN1, Q14693)

Metabolites
Coenzyme A; DG(14:1(9Z)/18:4(6Z,9Z,12Z,15Z)/0:0); Dihydroxyacetone phosphate; Glycerol 3-phosphate; Hydrogen Ion; LPA(14:1(9Z)/0:0); Myristoleoyl-CoA; NAD; NADH; PA(14:1(9Z)/18:4(6Z,9Z,12Z,15Z)); Phosphate; Stearidonoyl-CoA; TG(14:1(9Z)/18:4(6Z,9Z,12Z,15Z)/14:1(9Z)); Water

Steps
1. NADH + Dihydroxyacetone phosphate + Hydrogen Ion => NAD + Glycerol 3-phosphate; enzyme: Glycerol-3-phosphate dehydrogenase [NAD(+)], cytoplasmic (GPD1)
2. Myristoleoyl-CoA + Glycerol 3-phosphate => Coenzyme A + LPA(14:1(9Z)/0:0); enzyme: Glycerol-3-phosphate acyltransferase 1, mitochondrial (GPAM)
3. LPA(14:1(9Z)/0:0) + Stearidonoyl-CoA => Coenzyme A + PA(14:1(9Z)/18:4(6Z,9Z,12Z,15Z)); enzyme: 1-acyl-sn-glycerol-3-phosphate acyltransferase alpha (AGPAT1)
4. Water + PA(14:1(9Z)/18:4(6Z,9Z,12Z,15Z)) => DG(14:1(9Z)/18:4(6Z,9Z,12Z,15Z)/0:0) + Phosphate; enzyme: Phosphatidate phosphatase LPIN1 (LPIN1)
5. DG(14:1(9Z)/18:4(6Z,9Z,12Z,15Z)/0:0) + Myristoleoyl-CoA => Coenzyme A + TG(14:1(9Z)/18:4(6Z,9Z,12Z,15Z)/14:1(9Z)); enzyme: Diacylglycerol O-acyltransferase 1 (DGAT1)

Linked pathways
Glycolysis via Dihydroxyacetone phosphate

References
PMID 18238778, PMID 21873652, PMID 16214399, PMID 8944226, PMID 24549054, PMID 7772607, PMID 14702039, PMID 17974005

Pathway: De Novo Triacylglycerol Biosynthesis TG(14:1(9Z)/18:4(6Z,9Z,12Z,15Z)/14:1(9Z)) (SMP0021080, PW021955)